One subsystem of Path2Models BMID000000142622, a genome-scale metabolic model of Mycobacterium tuberculosis RGTB423: 1 reaction and 1 gene.
The model assigns no subsystems; reactions are grouped by the KEGG pathway of their KEGG reaction, so a group may be only a fragment of its pathway. Arrows are two-way because the pipeline did not curate directions.

- sedoheptulose 7-phosphate(2-) + 1-deoxy-1-imino-D-erythrose 4-phosphate <=> 3-amino-3-deoxy-D-fructose 6-phosphate + D-ribose 5-phosphate in the intracellular. sedoheptulose-7-phosphate:D-glyceraldehyde-3-phosphate glycolaldehydetransferase (EC 2.2.1.-, 2.2.1.1), encoded by MRGA423_09075.

Subsystem: Biosynthesis of ansamycins